# Metabolic pathways - Erythrobacter sp. SDW2 (part 5 of 5)
KEGG pathway erys01100
Organism: Erythrobacter sp. SDW2 (Prokaryotes > Bacteria > Alphaproteobacteria > Erythrobacter)
Projected from a reference pathway through KEGG orthologs, so not all of it need apply to this organism.
Only part of this genome's gene assignments is listed here.

Further reactions:
* Magnesium protoporphyrin <=> Magnesium protoporphyrin monomethyl ester. S-Adenosyl-L-methionine + Magnesium protoporphyrin <=> S-Adenosyl-L-homocysteine + Magnesium protoporphyrin monomethyl ester (R04237, EC 2.1.1.11). Catalysed by magnesium-protoporphyrin O-methyltransferase: bchM (LY632_00365).
* Links NADPH + Magnesium protoporphyrin monomethyl ester and NADP+ + Divinylprotochlorophyllide. Magnesium protoporphyrin monomethyl ester + 3 NADPH + 3 H+ + 3 Oxygen <=> Divinylprotochlorophyllide + 3 NADP+ + 5 H2O (R10068, EC 1.14.13.81). Catalysed by magnesium-protoporphyrin IX monomethyl ester (oxidative) cyclase: acsF (LY632_00335).
* Chlorophyllide <=> Chlorophyll a. Chlorophyllide + Phytyl diphosphate <=> Chlorophyll a + Diphosphate (R06284, EC 2.5.1.62). Catalysed by chlorophyll/bacteriochlorophyll a synthase: chlG (LY632_00405).
* Protochlorophyllide <=> Chlorophyllide. Chlorophyllide + Oxidized ferredoxin + 2 ADP + 2 Orthophosphate <=> Protochlorophyllide + Reduced ferredoxin + 2 ATP + 2 H2O (R06282, EC 1.3.7.7). Catalysed by light-independent protochlorophyllide reductase subunit L: bchL (LY632_00370); light-independent protochlorophyllide reductase subunit B: LY632_00380.
* UMP <=> UTP. UTP + H2O <=> UMP + Diphosphate (R00662, EC 3.6.1.9). Catalysed by nucleoside triphosphate diphosphatase: mazG.
* UMP <=> Uridine. UMP + H2O <=> Uridine + Orthophosphate (R00963, EC 3.1.3.5). Catalysed by 5'/3'-nucleotidase: surE.
* Thiamin diphosphate <=> Thiamin triphosphate. Thiamin diphosphate + ADP <=> Thiamin triphosphate + AMP (R11319, EC 2.7.4.3). Catalysed by adenylate kinase: LY632_06725.
* Links Ubiquinol and Ubiquinone. 2 Ubiquinol + Oxygen + 4 H+ <=> 2 Ubiquinone + 2 H2O + 4 H+ (R11325, EC 7.1.1.7). Catalysed by cytochrome bd ubiquinol oxidase subunit II: cydB (LY632_05505).
* UDP-N-acetylmuramoyl-L-alanyl-D-glutamyl-6-carboxy-L-lysyl-D-alanyl-D-alanine <=> Undecaprenyl-diphospho-N-acetylmuramoyl-L-alanyl-D-glutamyl-meso-2,6-diaminopimeloyl-D-alanyl-D-alanine. UDP-N-acetylmuramoyl-L-alanyl-D-glutamyl-6-carboxy-L-lysyl-D-alanyl-D-alanine + di-trans,poly-cis-Undecaprenyl phosphate <=> UMP + Undecaprenyl-diphospho-N-acetylmuramoyl-L-alanyl-D-glutamyl-meso-2,6-diaminopimeloyl-D-alanyl-D-alanine (R05630, EC 2.7.8.13). Catalysed by phospho-N-acetylmuramoyl-pentapeptide-transferase: mraY (LY632_12465).
* Undecaprenyl-diphospho-N-acetylmuramoyl-L-alanyl-D-glutamyl-meso-2,6-diaminopimeloyl-D-alanyl-D-alanine <=> Undecaprenyl-diphospho-N-acetylmuramoyl-(N-acetylglucosamine)-L-alanyl-D-glutamyl-meso-2,6-diaminopimeloyl-D-alanyl-D-alanine. Undecaprenyl-diphospho-N-acetylmuramoyl-L-alanyl-D-glutamyl-meso-2,6-diaminopimeloyl-D-alanyl-D-alanine + UDP-N-acetyl-alpha-D-glucosamine <=> Undecaprenyl-diphospho-N-acetylmuramoyl-(N-acetylglucosamine)-L-alanyl-D-glutamyl-meso-2,6-diaminopimeloyl-D-alanyl-D-alanine + UDP (R05032, EC 2.4.1.227). Catalysed by UDP-N-acetylglucosamine--N-acetylmuramyl-(pentapeptide) pyrophosphoryl-undecaprenol N-acetylglucosamine transferase: murG (LY632_12450).
* UDP-glucose <=> D-Glucose 1-phosphate. UDP-glucose + H2O <=> UMP + D-Glucose 1-phosphate (R00287, EC 3.6.1.9). Catalysed by nucleoside triphosphate diphosphatase: mazG.
* Sucrose <=> D-Glucose + D-Fructose. Sucrose + H2O <=> D-Fructose + D-Glucose (R00801, EC 3.2.1.20). Catalysed by alpha-glucosidase: LY632_11105.
* D-Glucose <=> Sucrose. D-Glucose + Levan <=> Sucrose + Levan (R05140, EC 2.4.1.10). Catalysed by levansucrase: LY632_12280.
* alpha,alpha'-Trehalose 6-phosphate <=> alpha,alpha-Trehalose. alpha,alpha'-Trehalose 6-phosphate + H2O <=> alpha,alpha-Trehalose + Orthophosphate (R02778, EC 3.1.3.12). Catalysed by trehalose 6-phosphate phosphatase: otsB (LY632_10105).
* Cellobiose <=> D-Glucose. Cellobiose + H2O <=> 2 D-Glucose (R00306, EC 3.2.1.21). Catalysed by beta-glucosidase: LY632_10145, LY632_10720.
* Cellodextrin <=> Cellobiose. Cellodextrin + (n-2) H2O <=> (n-2) D-Glucose + Cellobiose (R02887, EC 3.2.1.21). Catalysed by beta-glucosidase: LY632_10145, LY632_10720.
* beta-D-Glucoside <=> D-Glucose. beta-D-Glucoside + H2O <=> D-Glucose + ROH (R03527, EC 3.2.1.21). Catalysed by beta-glucosidase: LY632_10145, LY632_10720.
* O-Succinyl-L-homoserine <=> L-Homocysteine. O-Succinyl-L-homoserine + Hydrogen sulfide <=> L-Homocysteine + Succinate (R01288, EC 2.5.1.-). Catalysed by O-succinylhomoserine sulfhydrylase: LY632_06510.
* (Indol-3-yl)acetamide <=> Indole-3-acetate. (Indol-3-yl)acetamide + H2O <=> Indole-3-acetate + Ammonia (R03096, EC 3.5.1.4). Catalysed by amidase: LY632_06790, LY632_13115.
* 3-Indoleacetonitrile <=> Indole-3-acetate. 3-Indoleacetonitrile + 2 H2O <=> Indole-3-acetate + Ammonia (R03093, EC 3.5.5.1). Catalysed by nitrilase: LY632_07350.
* L-Formylkynurenine <=> Formylanthranilate. L-Formylkynurenine + H2O <=> Formylanthranilate + L-Alanine (R03936, EC 3.7.1.3). Catalysed by kynureninase: kynU.
* Anthranilate <=> L-Kynurenine. L-Kynurenine + H2O <=> Anthranilate + L-Alanine (R00987, EC 3.7.1.3). Catalysed by kynureninase: kynU.
* 3-Hydroxyanthranilate <=> Cinnavalininate. 2 3-Hydroxyanthranilate + 4 Oxygen <=> Cinnavalininate + 2 Superoxide + 2 Hydrogen peroxide + 2 H+ (R02670, EC 1.11.1.21). Catalysed by catalase-peroxidase: katG.
* Nicotinate D-ribonucleotide <=> Deamino-NAD+. Deamino-NAD+ + H2O <=> AMP + Nicotinate D-ribonucleotide (R03004, EC 3.6.1.22, 3.6.1.9). Catalysed by NAD+ diphosphatase: nudC (LY632_06235); nucleoside triphosphate diphosphatase: mazG.
* Nicotinate D-ribonucleotide <=> Nicotinate D-ribonucleoside. Nicotinate D-ribonucleotide + H2O <=> Nicotinate D-ribonucleoside + Orthophosphate (R03346, EC 3.1.3.5). Catalysed by 5'/3'-nucleotidase: surE.
* dGDP <=> dGTP. dGTP + Pyruvate <=> dGDP + Phosphoenolpyruvate (R01858, EC 2.7.1.40). Catalysed by pyruvate kinase: pyk.
* dGDP <=> dGMP. ATP + dGMP <=> ADP + dGDP (R02090, EC 2.7.4.8). Catalysed by guanylate kinase: gmk.
* dCDP <=> dCMP. ATP + dCMP <=> ADP + dCDP (R01665, EC 2.7.4.25). Catalysed by CMP/dCMP kinase: cmk.
* L-Alanine <=> Pyruvate. L-Alanine + NAD+ + H2O <=> Pyruvate + Ammonia + NADH + H+ (R00396, EC 1.4.1.1). Catalysed by alanine dehydrogenase: ald (LY632_03740).
* L-Alanine <=> D-Alanine (R00401, EC 5.1.1.1). Catalysed by alanine racemase: alr (LY632_08655).
* 4-Guanidinobutanamide <=> 4-Guanidinobutanoate. 4-Guanidinobutanamide + H2O <=> 4-Guanidinobutanoate + Ammonia (R03180, EC 3.5.1.4). Catalysed by amidase: LY632_06790, LY632_13115.
* Indole <=> L-Tryptophan. L-Serine + Indole <=> L-Tryptophan + H2O (R00674, EC 4.2.1.20). Catalysed by tryptophan synthase alpha chain: trpA.
* O-Phospho-L-serine <=> L-Cysteine. O-Phospho-L-serine + Hydrogen sulfide <=> L-Cysteine + Orthophosphate (R07274, EC 2.5.1.47). Catalysed by cysteine synthase: cysK.
* Thymidine <=> dTMP. ATP + Thymidine <=> ADP + dTMP (R01567, EC 2.7.1.21). Catalysed by thymidine kinase: LY632_10825.
* dTTP <=> dTMP. dTTP + H2O <=> dTMP + Diphosphate (R11323, EC 3.6.1.9). Catalysed by nucleoside triphosphate diphosphatase: mazG.
* Thymidine <=> dTMP. dTMP + H2O <=> Thymidine + Orthophosphate (R01569, EC 3.1.3.5). Catalysed by 5'/3'-nucleotidase: surE.
* 3-Hydroxypimeloyl-CoA <=> 3-Oxopimeloyl-CoA. 3-Hydroxypimeloyl-CoA + NAD+ <=> 3-Oxopimeloyl-CoA + NADH + H+ (R05305, EC 1.1.1.35). Catalysed by 3-hydroxyacyl-CoA dehydrogenase: LY632_13485.
* 3-Oxopimeloyl-CoA <=> Glutaryl-CoA. 3-Oxopimeloyl-CoA + CoA <=> Glutaryl-CoA + Acetyl-CoA (R05586, EC 2.3.1.16). Catalysed by acetyl-CoA acyltransferase: LY632_03520, LY632_12775.
* Maltose <=> D-Glucose. Maltose + H2O <=> 2 D-Glucose (R00028, EC 3.2.1.20). Catalysed by alpha-glucosidase: LY632_11105.
* Tetrahydrobiopterin <=> 4a-Hydroxytetrahydrobiopterin. L-Phenylalanine + Tetrahydrobiopterin + Oxygen <=> L-Tyrosine + 4a-Hydroxytetrahydrobiopterin (R07211, EC 1.14.16.1). Catalysed by phenylalanine-4-hydroxylase: phhA.
* 4a-Hydroxytetrahydrobiopterin <=> Dihydrobiopterin. 4a-Hydroxytetrahydrobiopterin <=> Dihydrobiopterin + H2O (R04734, EC 4.2.1.96). Catalysed by 4a-hydroxytetrahydrobiopterin dehydratase: LY632_12535.
* Tetrahydrobiopterin <=> 7,8-Dihydrobiopterin. Tetrahydrobiopterin + NADP+ <=> 7,8-Dihydrobiopterin + NADPH + H+ (R11765, EC 1.5.1.3). Catalysed by dihydrofolate reductase: LY632_03165.
* Naringenin <=> Naringenin 7-O-beta-D-glucoside. Naringenin 7-O-beta-D-glucoside + H2O <=> Naringenin + beta-D-Glucose (R13081, EC 3.2.1.21). Catalysed by beta-glucosidase: LY632_10145, LY632_10720.
* (S)-4-Hydroxymandelonitrile <=> Dhurrin. Dhurrin + H2O <=> (S)-4-Hydroxymandelonitrile + beta-D-Glucose (R10035, EC 3.2.1.21). Catalysed by beta-glucosidase: LY632_10145, LY632_10720.
* S-(Hydroxymethyl)glutathione <=> S-Formylglutathione. S-(Hydroxymethyl)glutathione + NAD+ <=> S-Formylglutathione + NADH + H+ (R06983, EC 1.1.1.284). Catalysed by S-(hydroxymethyl)glutathione dehydrogenase / alcohol dehydrogenase: LY632_04225, LY632_04960.
* S-Formylglutathione <=> Formate. S-Formylglutathione + H2O <=> Formate + Glutathione (R00527, EC 3.1.2.12). Catalysed by S-formylglutathione hydrolase: fghA (LY632_04210).
* Methyl acetate <=> Acetate. Methyl acetate + H2O <=> Acetate + Methanol (R10705, EC 3.1.1.114). Catalysed by methyl acetate hydrolase: LY632_01225.
* Molybdoenzyme molybdenum cofactor <=> Guanylyl molybdenum cofactor. Molybdoenzyme molybdenum cofactor + GTP <=> Guanylyl molybdenum cofactor + Diphosphate (R11581, EC 2.7.7.77). Catalysed by molybdenum cofactor guanylyltransferase: LY632_05545.
* Molybdoenzyme molybdenum cofactor <=> Cytidylyl molybdenum cofactor. Molybdoenzyme molybdenum cofactor + CTP <=> Cytidylyl molybdenum cofactor + Diphosphate (R11582, EC 2.7.7.76). Catalysed by molybdenum cofactor cytidylyltransferase: LY632_04400.
* 5-Oxoproline <=> L-Glutamate. ATP + 5-Oxoproline + 2 H2O <=> ADP + Orthophosphate + L-Glutamate (R00251, EC 3.5.2.9). Catalysed by 5-oxoprolinase (ATP-hydrolysing): LY632_05515.
* Propanoate <=> Propanoyl-CoA. ATP + Propanoate + CoA <=> AMP + Diphosphate + Propanoyl-CoA (R00925, EC 6.2.1.1). Catalysed by acetyl-CoA synthetase: acs.
* N-Carbamoylputrescine <=> Putrescine. N-Carbamoylputrescine + H2O <=> Putrescine + CO2 + Ammonia (R01152, EC 3.5.1.53). Catalysed by N-carbamoylputrescine amidase: aguB (LY632_04330).
* 3,4-Dihydroxymandelaldehyde <=> 3,4-Dihydroxyphenylethyleneglycol. 3,4-Dihydroxyphenylethyleneglycol + NAD+ <=> 3,4-Dihydroxymandelaldehyde + NADH + H+ (R04880, EC 1.1.1.1). Catalysed by S-(hydroxymethyl)glutathione dehydrogenase / alcohol dehydrogenase: LY632_04225, LY632_04960.
* L-Glutamate 5-semialdehyde <=> L-Glutamate. L-Glutamate 5-semialdehyde + NAD+ + H2O <=> L-Glutamate + NADH + H+ (R00245, EC 1.2.1.88). Catalysed by RHH-type transcriptional regulator, proline utilization regulon repressor / proline dehydrogenase / delta 1-pyrroline-5-carboxylate dehydrogenase: putA.
* 3'-Phosphoadenylyl sulfate <=> Adenylyl sulfate. 3'-Phosphoadenylyl sulfate + H2O <=> Adenylyl sulfate + Orthophosphate (R00508, EC 3.1.3.7). Catalysed by 3'(2'), 5'-bisphosphate nucleotidase: LY632_03265.
* Raffinose <=> Sucrose. Raffinose + H2O <=> D-Galactose + Sucrose (R01103, EC 3.2.1.22). Catalysed by alpha-galactosidase: LY632_12275.
* Melibiose <=> D-Glucose. Melibiose + H2O <=> D-Galactose + D-Glucose (R01101, EC 3.2.1.22). Catalysed by alpha-galactosidase: LY632_12275.
* D-Gal alpha 1->6D-Gal alpha 1->6D-Glucose <=> D-Galactose. D-Gal alpha 1->6D-Gal alpha 1->6D-Glucose + H2O <=> D-Galactose + Melibiose (R05549, EC 3.2.1.22). Catalysed by alpha-galactosidase: LY632_12275.
* Raffinose <=> Stachyose. Stachyose + H2O <=> Raffinose + D-Galactose (R03634, EC 3.2.1.22). Catalysed by alpha-galactosidase: LY632_12275.
* sn-Glycerol 3-phosphate <=> Glycerol. ATP + Glycerol <=> ADP + sn-Glycerol 3-phosphate (R00847, EC 2.7.1.30). Catalysed by glycerol kinase: glpK (LY632_13350).
* sn-Glycerol 3-phosphate <=> 1-Acyl-sn-glycerol 3-phosphate. Acyl phosphate + sn-Glycerol 3-phosphate <=> 1-Acyl-sn-glycerol 3-phosphate + Orthophosphate (R12241, EC 2.3.1.275). Catalysed by acyl phosphate:glycerol-3-phosphate acyltransferase: plsY (LY632_09980).
* Lactosylceramide <=> Globotriaosylceramide. H2O + Globotriaosylceramide <=> D-Galactose + Lactosylceramide (R05961, EC 3.2.1.22). Catalysed by alpha-galactosidase: LY632_12275.
* CDP-diacylglycerol <=> Phosphatidylglycerophosphate. CDP-diacylglycerol + sn-Glycerol 3-phosphate <=> CMP + Phosphatidylglycerophosphate (R01801, EC 2.7.8.5). Catalysed by CDP-diacylglycerol---glycerol-3-phosphate 3-phosphatidyltransferase: pgsA (LY632_10320).
* D-Glucose 6-phosphate <=> D-Glucose. ATP + D-Glucose <=> ADP + D-Glucose 6-phosphate (R00299, EC 2.7.1.2). Catalysed by glucokinase: glk.
* D-Glucose 6-phosphate <=> D-Fructose 6-phosphate (R00771, EC 5.3.1.9). Catalysed by glucose-6-phosphate isomerase: pgi.
* Glutathione <=> Cys-Gly. Glutathione + H2O <=> Cys-Gly + L-Glutamate (R00494, EC 3.4.19.13). Catalysed by gamma-glutamyltranspeptidase / glutathione hydrolase: ggt (LY632_02415).
* Cys-Gly <=> Glycine + L-Cysteine. Cys-Gly + H2O <=> L-Cysteine + Glycine (R00899, EC 3.4.11.2). Catalysed by aminopeptidase N: pepN (LY632_03225).
* Glutathione <=> (5-L-Glutamyl)-L-amino acid. Glutathione + L-Amino acid <=> Cys-Gly + (5-L-Glutamyl)-L-amino acid (R01262, EC 2.3.2.2). Catalysed by gamma-glutamyltranspeptidase / glutathione hydrolase: ggt.
* R-S-Glutathione <=> R-S-Cysteinylglycine. R-S-Glutathione + H2O <=> R-S-Cysteinylglycine + L-Glutamate (R03916, EC 2.3.2.2). Catalysed by gamma-glutamyltranspeptidase / glutathione hydrolase: ggt.
* R-S-Cysteinylglycine <=> S-Substituted L-cysteine. R-S-Cysteinylglycine + H2O <=> S-Substituted L-cysteine + Glycine (R04951, EC 3.4.11.2). Catalysed by aminopeptidase N: pepN.
* Glutathione disulfide <=> Glutathione. 2 Glutathione + NADP+ <=> Glutathione disulfide + NADPH + H+ (R00115, EC 1.8.1.7). Catalysed by glutathione reductase (NADPH): gorA (LY632_09900).
* Glutathione disulfide <=> Glutathione. Hydrogen peroxide + 2 Glutathione <=> Glutathione disulfide + 2 H2O (R00274, EC 1.11.1.9). Catalysed by glutathione peroxidase: LY632_07805.
* Peptide <=> L-Proline. Peptide + H2O <=> L-Proline + Peptide (R00135, EC 3.4.11.5). Catalysed by proline iminopeptidase: pip (LY632_08290).
* 4-Hydroxy-2-oxoglutarate <=> Glyoxylate. 4-Hydroxy-2-oxoglutarate <=> Pyruvate + Glyoxylate (R00470, EC 4.1.3.42). Catalysed by 2-dehydro-3-deoxyphosphogluconate aldolase / (4S)-4-hydroxy-2-oxoglutarate aldolase: eda.
* L-Asparagine <=> L-Aspartate. L-Asparagine + H2O <=> L-Aspartate + Ammonia (R00485, EC 3.5.1.1). Catalysed by L-asparaginase / beta-aspartyl-peptidase: LY632_14080.
* Nitrile <=> Ammonia. Nitrile + 2 H2O <=> Carboxylate + Ammonia (R00540, EC 3.5.5.1). Catalysed by nitrilase: LY632_07350.
* L-Asparagine <=> L-Aspartate. ATP + L-Aspartate + L-Glutamine + H2O <=> AMP + Diphosphate + L-Asparagine + L-Glutamate (R00578, EC 6.3.5.4). Catalysed by asparagine synthase (glutamine-hydrolysing): LY632_07980.
* ITP <=> IMP. ITP + H2O <=> IMP + Diphosphate (R00720, EC 3.6.1.66). Catalysed by XTP/dITP diphosphohydrolase: rdgB; nucleoside triphosphate diphosphatase: mazG.
* ITP <=> IDP. ATP + IDP <=> ADP + ITP (R00722, EC 2.7.4.6). Catalysed by nucleoside-diphosphate kinase: ndk.
* Ethanol <=> Acetaldehyde. Ethanol + NADP+ <=> Acetaldehyde + NADPH + H+ (R00746, EC 1.1.1.2). Catalysed by alcohol dehydrogenase (NADP+): LY632_04575.
* Ethanol <=> Acetaldehyde. Ethanol + NAD+ <=> Acetaldehyde + NADH + H+ (R00754, EC 1.1.1.1). Catalysed by S-(hydroxymethyl)glutathione dehydrogenase / alcohol dehydrogenase: LY632_04225, LY632_04960.
* Acyl-[acyl-carrier protein] <=> trans-2,3-Dehydroacyl-[acyl-carrier protein]. Acyl-[acyl-carrier protein] + NADP+ <=> trans-2,3-Dehydroacyl-[acyl-carrier protein] + NADPH + H+ (R01404, EC 1.3.1.10). Catalysed by enoyl-[acyl-carrier protein] reductase I: fabI.
* Deoxycytidine <=> dCMP. dCMP + H2O <=> Deoxycytidine + Orthophosphate (R01664, EC 3.1.3.5). Catalysed by 5'/3'-nucleotidase: surE.
* (R)-S-Lactoylglutathione <=> (R)-Lactate. (R)-S-Lactoylglutathione + H2O <=> Glutathione + (R)-Lactate (R01736, EC 3.1.2.6). Catalysed by hydroxyacylglutathione hydrolase: gloB (LY632_07290).
* Nicotinamide-beta-riboside <=> Nicotinamide D-ribonucleotide. Nicotinamide D-ribonucleotide + H2O <=> Nicotinamide-beta-riboside + Orthophosphate (R02323, EC 3.1.3.5). Catalysed by 5'/3'-nucleotidase: surE.
* Nicotinamide D-ribonucleotide <=> NAD+. NAD+ + H2O <=> AMP + Nicotinamide D-ribonucleotide (R00103, EC 3.6.1.22, 3.6.1.9). Catalysed by NAD+ diphosphatase: nudC; nucleoside triphosphate diphosphatase: mazG.
* Deoxyuridine <=> dUMP. ATP + Deoxyuridine <=> ADP + dUMP (R02099, EC 2.7.1.21). Catalysed by thymidine kinase: LY632_10825.
* Deoxyuridine <=> dUMP. dUMP + H2O <=> Deoxyuridine + Orthophosphate (R02102, EC 3.1.3.5). Catalysed by 5'/3'-nucleotidase: surE.
* beta-D-Fructose 6-phosphate <=> alpha-D-Glucose 6-phosphate. alpha-D-Glucose 6-phosphate <=> beta-D-Fructose 6-phosphate (R02740, EC 5.3.1.9). Catalysed by glucose-6-phosphate isomerase: pgi.
* 3-Oxoacyl-[acyl-carrier protein] <=> (3R)-3-Hydroxyacyl-[acyl-carrier protein]. (3R)-3-Hydroxyacyl-[acyl-carrier protein] + NADP+ <=> 3-Oxoacyl-[acyl-carrier protein] + NADPH + H+ (R02767, EC 1.1.1.100). Catalysed by 3-oxoacyl-[acyl-carrier protein] reductase: LY632_01960, LY632_07435, fabG, LY632_07650.
* (3R)-3-Hydroxyacyl-[acyl-carrier protein] <=> trans-2,3-Dehydroacyl-[acyl-carrier protein]. (3R)-3-Hydroxyacyl-[acyl-carrier protein] <=> trans-2,3-Dehydroacyl-[acyl-carrier protein] + H2O (R10208, EC 4.2.1.59). Catalysed by 3-hydroxyacyl-[acyl-carrier-protein] dehydratase: fabZ.
* UDP-N-acetylmuramoyl-L-alanine <=> UDP-N-acetylmuramoyl-L-alanyl-D-glutamate. ATP + UDP-N-acetylmuramoyl-L-alanine + D-Glutamate <=> ADP + Orthophosphate + UDP-N-acetylmuramoyl-L-alanyl-D-glutamate (R02783, EC 6.3.2.9). Catalysed by UDP-N-acetylmuramoylalanine--D-glutamate ligase: murD (LY632_12460).
* UDPMurNAc(oyl-L-Ala-D-gamma-Glu-L-Lys-D-Ala-D-Ala) <=> MurAc(oyl-L-Ala-D-gamma-Glu-L-Lys-D-Ala-D-Ala)-diphospho-undecaprenol. UDPMurNAc(oyl-L-Ala-D-gamma-Glu-L-Lys-D-Ala-D-Ala) + di-trans,poly-cis-Undecaprenyl phosphate <=> UMP + MurAc(oyl-L-Ala-D-gamma-Glu-L-Lys-D-Ala-D-Ala)-diphospho-undecaprenol (R05629, EC 2.7.8.13). Catalysed by phospho-N-acetylmuramoyl-pentapeptide-transferase: mraY.
* MurAc(oyl-L-Ala-D-gamma-Glu-L-Lys-D-Ala-D-Ala)-diphospho-undecaprenol <=> Undecaprenyl-diphospho-N-acetylmuramoyl-(N-acetylglucosamine)-L-alanyl-gamma-D-glutamyl-L-lysyl-D-alanyl-D-alanine. MurAc(oyl-L-Ala-D-gamma-Glu-L-Lys-D-Ala-D-Ala)-diphospho-undecaprenol + UDP-N-acetyl-alpha-D-glucosamine <=> Undecaprenyl-diphospho-N-acetylmuramoyl-(N-acetylglucosamine)-L-alanyl-gamma-D-glutamyl-L-lysyl-D-alanyl-D-alanine + UDP (R05662, EC 2.4.1.227). Catalysed by UDP-N-acetylglucosamine--N-acetylmuramyl-(pentapeptide) pyrophosphoryl-undecaprenol N-acetylglucosamine transferase: murG.
* XTP <=> Xanthosine 5'-phosphate. XTP + H2O <=> Xanthosine 5'-phosphate + Diphosphate (R02720, EC 3.6.1.66). Catalysed by XTP/dITP diphosphohydrolase: rdgB.
* 3'-AMP <=> Adenosine. 3'-AMP + H2O <=> Adenosine + Orthophosphate (R01562, EC 3.1.3.6). Catalysed by 5'/3'-nucleotidase: surE.
* 3'-UMP <=> Uridine. 3'-UMP + H2O <=> Uridine + Orthophosphate (R01877, EC 3.1.3.6). Catalysed by 5'/3'-nucleotidase: surE.
* Carbamate <=> Carbamoyl phosphate. ATP + Carbamate <=> ADP + Carbamoyl phosphate (R01395, EC 6.3.5.5). Catalysed by carbamoyl-phosphate synthase large subunit: carB; carbamoyl-phosphate synthase small subunit: carA.
* D-Allose 6-phosphate <=> D-Allulose 6-phosphate (R09030, EC 5.3.1.6). Catalysed by ribose 5-phosphate isomerase B: rpiB.
* Glutaminyl-tRNA <=> L-Glutamyl-tRNA(Gln). Glutaminyl-tRNA + L-Glutamate + Orthophosphate + ADP <=> L-Glutamyl-tRNA(Gln) + L-Glutamine + ATP + H2O (R03905, EC 6.3.5.7). Catalysed by aspartyl-tRNA(Asn)/glutamyl-tRNA(Gln) amidotransferase subunit A: gatA (LY632_12870); aspartyl-tRNA(Asn)/glutamyl-tRNA(Gln) amidotransferase subunit B: gatB (LY632_12860); aspartyl-tRNA(Asn)/glutamyl-tRNA(Gln) amidotransferase subunit C: gatC (LY632_12875).
* 3'-CMP <=> Cytidine. 3'-CMP + H2O <=> Cytidine + Orthophosphate (R02370, EC 3.1.3.6). Catalysed by 5'/3'-nucleotidase: surE.
* 3-Hydroxyisovaleryl-CoA <=> 3-Methylcrotonyl-CoA. 3-Hydroxyisovaleryl-CoA <=> 3-Methylcrotonyl-CoA + H2O (R04137, EC 4.2.1.17). Catalysed by enoyl-CoA hydratase: LY632_13780.
* alpha-D-Galactosyl-(1->4)-beta-D-galactosyl-(1->4)-beta-D-glucosyl-(1<->1)-ceramide <=> Lactosylceramide. alpha-D-Galactosyl-(1->4)-beta-D-galactosyl-(1->4)-beta-D-glucosyl-(1<->1)-ceramide + H2O <=> D-Galactose + Lactosylceramide (R03618, EC 3.2.1.22). Catalysed by alpha-galactosidase: LY632_12275.
* (2S,3S)-3-Hydroxy-2-methylbutanoyl-CoA <=> 2-Methylbut-2-enoyl-CoA. (2S,3S)-3-Hydroxy-2-methylbutanoyl-CoA <=> 2-Methylbut-2-enoyl-CoA + H2O (R04204, EC 4.2.1.17). Catalysed by enoyl-CoA hydratase: LY632_13780.
* 2-Methylbut-2-enoyl-CoA <=> (S)-2-Methylbutanoyl-CoA. (S)-2-Methylbutanoyl-CoA + Acceptor <=> 2-Methylbut-2-enoyl-CoA + Reduced acceptor (R03172, EC 1.3.8.7). Catalysed by acyl-CoA dehydrogenase: LY632_01320.
* Phenylpropanoate <=> cis-3-(Carboxy-ethyl)-3,5-cyclo-hexadiene-1,2-diol. Phenylpropanoate + Oxygen + NADH + H+ <=> cis-3-(Carboxy-ethyl)-3,5-cyclo-hexadiene-1,2-diol + NAD+ (R06782, EC 1.14.12.19). Catalysed by 3-phenylpropionate/trans-cinnamate dioxygenase ferredoxin reductase component: LY632_02045.
* L-Selenocystathionine <=> Selenohomocysteine. L-Selenocystathionine + H2O <=> Selenohomocysteine + Ammonia + Pyruvate (R04941, EC 4.4.1.13). Catalysed by cysteine-S-conjugate beta-lyase: metC.
* L-Selenomethionine <=> Selenomethionyl-tRNA(Met). ATP + L-Selenomethionine + tRNA(Met) <=> AMP + Diphosphate + Selenomethionyl-tRNA(Met) (R04773, EC 6.1.1.10). Catalysed by methionyl-tRNA synthetase: metG (LY632_08555).
* Guanosine 3'-phosphate <=> Guanosine. Guanosine 3'-phosphate + H2O <=> Guanosine + Orthophosphate (R02148, EC 3.1.3.6). Catalysed by 5'/3'-nucleotidase: surE.
* trans-3-Chloroallyl aldehyde <=> trans-3-Chloro-2-propene-1-ol. trans-3-Chloro-2-propene-1-ol + NAD+ <=> trans-3-Chloroallyl aldehyde + NADH + H+ (R05233, EC 1.1.1.1). Catalysed by S-(hydroxymethyl)glutathione dehydrogenase / alcohol dehydrogenase: LY632_04225, LY632_04960.
* trans-3-Chloro-2-propene-1-ol <=> trans-1,3-Dichloropropene. trans-1,3-Dichloropropene + H2O <=> trans-3-Chloro-2-propene-1-ol + Hydrochloric acid (R05367, EC 3.8.1.5). Catalysed by haloalkane dehalogenase: LY632_08025.
* cis-3-Chloroallyl aldehyde <=> cis-3-Chloro-2-propene-1-ol. cis-3-Chloro-2-propene-1-ol + NAD+ <=> cis-3-Chloroallyl aldehyde + NADH + H+ (R05234, EC 1.1.1.1). Catalysed by S-(hydroxymethyl)glutathione dehydrogenase / alcohol dehydrogenase: LY632_04225, LY632_04960.
* cis-3-Chloro-2-propene-1-ol <=> cis-1,3-Dichloropropene. cis-1,3-Dichloropropene + H2O <=> cis-3-Chloro-2-propene-1-ol + Hydrochloric acid (R05368, EC 3.8.1.5). Catalysed by haloalkane dehalogenase: LY632_08025.
* 2-Chloroethanol <=> 1,2-Dichloroethane. 1,2-Dichloroethane + H2O <=> 2-Chloroethanol + Hydrochloric acid (R05284, EC 3.8.1.5). Catalysed by haloalkane dehalogenase: LY632_08025.
* Chloroacetic acid <=> Glycolate. Chloroacetic acid + H2O <=> Glycolate + Hydrochloric acid (R05287, EC 3.8.1.2). Catalysed by 2-haloacid dehalogenase: LY632_00120.
* cis-2-Chloro-4-carboxymethylenebut-2-en-1,4-olide <=> 2-Chloromaleylacetate. cis-2-Chloro-4-carboxymethylenebut-2-en-1,4-olide + H2O <=> 2-Chloromaleylacetate (R05511, EC 3.1.1.45). Catalysed by carboxymethylenebutenolidase: LY632_01110, LY632_02630.
* 4-Fluoromuconolactone <=> 2-Maleylacetate. 4-Fluoromuconolactone + H2O <=> 2-Maleylacetate + Hydrofluoric acid (R08121, EC 3.1.1.45). Catalysed by carboxymethylenebutenolidase: LY632_01110, LY632_02630.
* Chlorophyll b <=> Chlorophyllide b. Chlorophyllide b + Phytyl diphosphate <=> Chlorophyll b + Diphosphate (R09067, EC 2.5.1.62). Catalysed by chlorophyll/bacteriochlorophyll a synthase: chlG.
* Linamarin <=> Acetone cyanohydrin. Linamarin + H2O <=> Acetone cyanohydrin + beta-D-Glucose (R10040, EC 3.2.1.21). Catalysed by beta-glucosidase: LY632_10145, LY632_10720.
* gamma-L-Glutamyl-L-2-aminobutyrate <=> Ophthalmate. ATP + gamma-L-Glutamyl-L-2-aminobutyrate + Glycine <=> ADP + Orthophosphate + Ophthalmate (R10994, EC 6.3.2.3). Catalysed by glutathione synthase: gshB.
* Acyl-[acyl-carrier protein] <=> Acyl phosphate. Acyl-[acyl-carrier protein] + Orthophosphate <=> Acyl phosphate + Acyl-carrier protein (R12240, EC 2.3.1.274). Catalysed by phosphate acyltransferase: plsX (LY632_06175).
* Daidzin <=> Daidzein. Daidzin + H2O <=> Daidzein + beta-D-Glucose (R13051, EC 3.2.1.21). Catalysed by beta-glucosidase: LY632_10145, LY632_10720.
* Acyl-[acyl-carrier protein] + Malonyl-[acyl-carrier protein] <=> 3-Oxoacyl-[acyl-carrier protein] + CO2 + Acyl-carrier protein (R02768, EC 2.3.1.179). Catalysed by 3-oxoacyl-[acyl-carrier-protein] synthase II: fabF.
* 1,3,4,6-Tetrachloro-1,4-cyclohexadiene + H2O <=> 2,4,5-Trichloro-2,5-cyclohexadiene-1-ol + Hydrochloric acid (R05369, EC 3.8.1.5). Catalysed by haloalkane dehalogenase: LY632_08025.
* 2,4,5-Trichloro-2,5-cyclohexadiene-1-ol + H2O <=> 2,5-Dichloro-2,5-cyclohexadiene-1,4-diol + Hydrochloric acid (R05370, EC 3.8.1.5). Catalysed by haloalkane dehalogenase: LY632_08025.

Other genes on the map:
* petA (LY632_03235): ubiquinol-cytochrome c reductase iron-sulfur subunit [K00411; EC 7.1.1.8]
* atpA (LY632_06015): F-type H+/Na+-transporting ATPase subunit alpha [K02111; EC 7.1.2.2, 7.2.2.1]
* atpD (LY632_06005): F-type H+/Na+-transporting ATPase subunit beta [K02112; EC 7.1.2.2, 7.2.2.1]
* LY632_06020: F0F1 ATP synthase subunit delta [K02113]
* LY632_11455: cytochrome c oxidase assembly protein [K02258]
* ctaD (LY632_11465): cytochrome c oxidase subunit I [K02274; EC 7.1.1.9]
* coxB (LY632_11470): cytochrome c oxidase subunit II [K02275; EC 7.1.1.9]
* mtgA (LY632_13055): peptidoglycan glycosyltransferase [K03814; EC 2.4.99.28]
* mrdA (LY632_08970): penicillin-binding protein 2 [K05515; EC 3.4.16.4]

Modules complete in this genome:
* Valine/isoleucine biosynthesis, pyruvate => valine / 2-oxobutanoate => isoleucine (M00019)
* Cysteine biosynthesis, serine => cysteine (M00021)
* Shikimate pathway, phosphoenolpyruvate + erythrose-4P => chorismate (M00022)
* Tryptophan biosynthesis, chorismate => tryptophan (M00023)
* Phenylalanine biosynthesis, chorismate => phenylpyruvate => phenylalanine (M00024)
* Tetrahydrofolate biosynthesis, GTP => THF (M00126)
* Histidine biosynthesis, PRPP => histidine (M00026)
* Ornithine biosynthesis, glutamate => ornithine (M00028)
* Adenine ribonucleotide biosynthesis, IMP => ADP,ATP (M00049)
* Guanine ribonucleotide biosynthesis, IMP => GDP,GTP (M00050)
* beta-Oxidation, acyl-CoA synthesis (M00086)
* NADH:quinone oxidoreductase, prokaryotes (M00144)
* Succinate dehydrogenase, prokaryotes (M00149)
* Citrate cycle, first carbon oxidation, oxaloacetate => 2-oxoglutarate (M00010)
* Citrate cycle, second carbon oxidation, 2-oxoglutarate => oxaloacetate (M00011)
* Glyoxylate cycle (M00012)
* Glycolysis, core module involving three-carbon compounds (M00002)
* Gluconeogenesis, oxaloacetate => fructose-6P (M00003)
* Pentose phosphate pathway, non-oxidative phase, fructose-6P => ribose-5P (M00007)
* Entner-Doudoroff pathway, glucose-6P => glyceraldehyde-3P + pyruvate (M00008)
* Citrate cycle (TCA cycle, Krebs cycle) (M00009)
* Proline biosynthesis, glutamate => proline (M00015)
* Lysine biosynthesis, succinyl-DAP pathway, aspartate => lysine (M00016)
* Coenzyme A biosynthesis, pantothenate => CoA (M00120)
* Cytochrome bc1 complex respiratory unit (M00151)
* Cytochrome c oxidase, prokaryotes (M00155)
* Galactose degradation, Leloir pathway, galactose => alpha-D-glucose-1P (M00632)
* UDP-Gal biosynthesis, Gal => UDP-Gal (M00554)
* Isoleucine biosynthesis, threonine => 2-oxobutanoate => isoleucine (M00570)
* F-type ATPase, prokaryotes and chloroplasts (M00157)
* Leucine biosynthesis, 2-oxoisovalerate => 2-oxoisocaproate (M00432)
* Fatty acid biosynthesis, initiation (M00082)
* Fatty acid biosynthesis, elongation (M00083)
* Pyruvate oxidation, pyruvate => acetyl-CoA (M00307)
* beta-Oxidation (M00087)
* CAM (Crassulacean acid metabolism), light (M00169)
* Arginine biosynthesis, ornithine => arginine (M00844)
* Lipoic acid biosynthesis, plants and bacteria, octanoyl-ACP => dihydrolipoyl-E2/H (M00881)
* Molybdenum cofactor biosynthesis, GTP => molybdenum cofactor (M00880)
* Pyrimidine deoxyribonucleotide biosynthesis, UDP => dTTP (M00938)
* Proline degradation, proline => glutamate (M00970)
* UDP-GlcNAc biosynthesis, prokaryotes, Fru-6P => UDP-GlcNAc (M00909)
* UDP-MurNAc biosynthesis, Fru-6P => UDP-MurNAc (M00995)
* Spirilloxanthin biosynthesis, bacteria, lycopene => spirilloxanthin (M01039)
* UDP-ManNAcA biosynthesis, UDP-GlcNAc => UDP-ManNAcA (M01014)
* Zeaxanthin biosynthesis, lycopene => beta-carotene => zeaxanthin (M01045)
